Amino Acid Metabolism in an organism or community that the file does not name
Subsystem of SRR9220031.asm1 (Gibbons-Lab/2021_microbiome_course_data), a genome-scale metabolic model of an organism or community that the file does not name. It holds 40 reactions and 24 genes.
The model file names no subsystems; reactions are grouped by the subsystem or pathway that their identifiers have in BiGG, VMH, KEGG or MetaCyc, so a group may be only a fragment of its pathway.

1. 2-Acetolactate methylmutase
   (S)-2-Acetolactate -> 2-Oxo-3-hydroxyisovalerate  (cytosol)
   Genes: k141_78_9

2. (R)-2,3-Dihydroxy-3-methylbutanoate:NADP+ oxidoreductase
   (R)-2,3-Dihydroxy-3-methylbutanoate + Nicotinamide adenine dinucleotide phosphate <-> 2-Oxo-3-hydroxyisovalerate + H+ + Nicotinamide adenine dinucleotide phosphate - reduced  (cytosol)
   Genes: k141_78_9

3. 2 methylbutanal dehydrogenase acid forming
   2 methylbutyraldehyde + H2O + Nicotinamide adenine dinucleotide <-> 2 methyl butanoic acid + 2 H+ + Nicotinamide adenine dinucleotide - reduced  (cytosol)

4. Acetolactate synthase, EC 2.2.1.6
   (S)-2-Acetolactate + Thiamine diphosphate <-> Hydroxy ethyl Thiamin diphosphate + Pyruvate  (cytosol)
   Genes: k141_74_132

5. O3-Acetyl-L-serine acetate-lyase (adding hydrogen sulfide)
   O-Acetyl-L-serine + Reduced thioredoxin + Thiosulfate -> Acetate + L-Cysteine + Sulfite + Oxidized thioredoxin + H+  (cytosol)
   Genes: k141_82_6

6. Aspartate transaminase
   2-Oxoglutarate + L-Cysteine -> L-Glutamate + Mercaptopyruvate  (cytosol)
   Genes: k141_118_6

7. Aminopeptidase
   Ala L glu L + H2O <-> L-Alanine + L-Glutamate  (cytosol)
   Genes: k141_81_36

8. L-alanine dehydrogenase, EC 1.4.1.1
   L-Alanine + H2O + Nicotinamide adenine dinucleotide -> H+ + Nicotinamide adenine dinucleotide - reduced + Ammonium + Pyruvate  (cytosol)
   Genes: k141_73_114
   Rhea 18405, 18406; KEGG R00396; MetaNetX MNXR95687

9. Aminopeptidase
   Ala L asp L + H2O <-> L-Alanine + L-Aspartate  (cytosol)
   Genes: k141_81_36

10. Aminopeptidase
   H2O + H+ + Met L ala L C8H16N2O3S <-> L-Alanine + L-Methionine  (cytosol)
   Genes: k141_81_36

11. Aminopeptidase
   Gly asp L + H2O <-> L-Aspartate + Glycine  (cytosol)
   Genes: k141_81_36

12. Argininosuccinate synthase, reversible
   L-Aspartate + ATP + L-Citrulline -> AMP + N(omega)-(L-Arginino)succinate + Diphosphate + H+  (cytosol)
   Genes: k141_114_95

13. Aminopeptidase
   Gly asn L + H2O <-> L-Asparagine + Glycine  (cytosol)
   Genes: k141_81_36

14. Aminopeptidase
   Gly glu L + H2O <-> L-Glutamate + Glycine  (cytosol)
   Genes: k141_81_36

15. Ornithine transacetylase, EC 2.3.1.35
   N2-Acetyl-L-ornithine + L-Glutamate <-> N-Acetyl-L-glutamate + Ornithine  (cytosol)
   Genes: k141_114_90
   Rhea 15349, 15350; KEGG R02282; MetaNetX MNXR102221

16. Ornithine carbamoyltransferase
   Carbamoyl phosphate + Ornithine <-> L-Citrulline + H+ + Phosphate  (cytosol)
   Genes: k141_114_93

17. Aminopeptidase
   Gly pro L C7H12N2O3 + H2O -> Glycine + H+ + L-Proline  (cytosol)
   Genes: k141_81_36

18. Aminopeptidase
   H2O + Proline-histidine-glutamine tripeptide -> L-Glutamate + L-Histidine + L-Proline  (cytosol)
   Genes: k141_81_36

19. Aminopeptidase
   H2O + Serine-glutamine-glycine tripeptide -> L-Glutamate + Glycine + L-Serine  (cytosol)
   Genes: k141_81_36

20. Carbamoyl-phosphate synthase (glutamine-hydrolysing)
   2 ATP + L-Glutamine + H2O + Bicarbonate -> 2 ADP + Carbamoyl phosphate + L-Glutamate + 2 H+ + Phosphate  (cytosol)
   Genes: k141_62_35 and k141_62_36

21. Chorismate synthase
   5-O-(1-Carboxyvinyl)-3-phosphoshikimate -> Chorismate + Phosphate  (cytosol)
   Genes: k141_73_93

22. Cystathionine gamma-lyase
   O-Acetyl-L-serine + L-Homocysteine -> Acetate + L-Cystathionine + H+  (cytosol)
   Genes: k141_82_5

23. 3-dehydroquinate synthase
   2-Dehydro-3-deoxy-D-arabino-heptonate 7-phosphate -> 3-Dehydroquinate + Phosphate  (cytosol)
   Genes: k141_73_94

24. Homoserine kinase
   ATP + L-Homoserine -> ADP + O-Phospho-L-homoserine + H+  (cytosol)
   Genes: k141_39_32

25. 3-isopropylmalate dehydrogenase
   3-Carboxy-2-hydroxy-4-methylpentanoate + Nicotinamide adenine dinucleotide -> (2S)-2-isopropyl-3-oxosuccinate + H+ + Nicotinamide adenine dinucleotide - reduced  (cytosol)
   Genes: k141_97_39

26. (2S)-2-isopropyl-3-oxosuccinate decarboxylation (spontaneous)
   (2S)-2-isopropyl-3-oxosuccinate + H+ -> 4-Methyl-2-oxopentanoate + CO2  (cytosol)

27. L-Histidinol NAD oxidoreductase
   L-Histidinol + Nicotinamide adenine dinucleotide -> H+ + L-Histidinal + Nicotinamide adenine dinucleotide - reduced  (cytosol)
   Genes: k141_41_47

28. L-Histidinal NAD oxidoreductase
   H2O + L-Histidinal + Nicotinamide adenine dinucleotide -> 2 H+ + L-Histidine + Nicotinamide adenine dinucleotide - reduced  (cytosol)
   Genes: k141_41_47

29. 5-methyltetrahydropteroyltriglutamate methyltransferase
   S-Adenosyl-L-homocysteine + H+ + 5 Methyltetrahydropteroyltri L glutamate C25H36N8O12 <-> S-Adenosyl-L-methionine + Tetrahydropteroyltri L glutamate C24H34N8O12  (cytosol)
   Genes: k141_37_5

30. Pyridoxal-5-phosphate synthase
   Glyceraldehyde 3-phosphate + L-Glutamine + Alpha-D-Ribose 5-phosphate -> L-Glutamate + 3 H2O + H+ + Phosphate + Pyridoxal 5'-phosphate  (cytosol)
   Genes: k141_114_8 and k141_114_9
   MetaNetX MNXR103011

31. Pyridoxal-5-phosphate synthase
   Glyceraldehyde 3-phosphate + L-Glutamine + D-Ribulose 5-phosphate -> L-Glutamate + 3 H2O + H+ + Phosphate + Pyridoxal 5'-phosphate  (cytosol)
   Genes: k141_114_8 and k141_114_9

32. Phosphoribosyl-ATP pyrophosphatase
   H2O + 1-(5-Phosphoribosyl)-ATP -> Diphosphate + 1-(5-Phosphoribosyl)-AMP + H+  (cytosol)
   Genes: k141_13_13

33. 2 oxobutanoyl coa phosphotransacetylation
   2-Methylbutanoyl-CoA + Phosphate -> 2 methylbutanoyl p + Coenzyme A  (cytosol)
   Genes: k141_55_14

34. 2 methylbutanoyl p acyl kinase
   2 methylbutanoyl p + ADP -> 2 methyl butanoic acid + ATP  (cytosol)
   Genes: k141_55_15

35. Isovaleryl coa phosphotransacetylation
   Isovaleryl-CoA + Phosphate -> Coenzyme A + Isovaleryl phosphate  (cytosol)
   Genes: k141_55_14

36. Isovaleryl p acyl kinase
   ADP + Isovaleryl phosphate -> 3 methylbutanoic acid + ATP  (cytosol)
   Genes: k141_55_15

37. Isobutyryl phosphotransacetylase
   Isobutyryl-CoA + Phosphate -> Coenzyme A + Isobutyryl phosphate  (cytosol)
   Genes: k141_55_14

38. Isobutyryl p acyl kinase
   ADP + Isobutyryl phosphate -> 2 methylpropanoic acid + ATP  (cytosol)
   Genes: k141_55_15

39. 2 methylpropanoic acid transport H symport
   2 methylpropanoic acid [cytosol] + H+ [cytosol] <-> 2 methylpropanoic acid [extracellular space] + H+ [extracellular space]

40. Phospho-threonine phosphatase
   H2O + L-Threonine O-3-phosphate <-> Phosphate + L-Threonine  (cytosol)
   Genes: k141_107_15